A KEGG organism pathway
Organism: Wolbachia endosymbiont of Ostrinia scapulalis (Prokaryotes > Bacteria > Alphaproteobacteria > Wolbachia)
Derived from the reference map by orthology, which does not show that the pathway is active here.

Reaction sequence 1
1. Acetyl-CoA + Oxaloacetate <=> Citrate. Citrate + CoA <=> Acetyl-CoA + H2O + Oxaloacetate (R00351, EC 2.3.3.1). Catalysed by citrate synthase: M1L26_000836.
2. Citrate <=> Isocitrate. Citrate <=> cis-Aconitate + H2O (R01325, EC 4.2.1.3). Catalysed by aconitate hydratase A / 2-methylisocitrate dehydratase: acnA (M1L26_000271). Then: Isocitrate <=> cis-Aconitate + H2O (R01900, EC 4.2.1.3). Catalysed by aconitate hydratase A / 2-methylisocitrate dehydratase: acnA. Alternatively: Citrate <=> Isocitrate (R01324, EC 4.2.1.3). Catalysed by aconitate hydratase A / 2-methylisocitrate dehydratase: acnA.
3. Isocitrate => 2-Oxoglutarate. Isocitrate + NADP+ <=> Oxalosuccinate + NADPH + H+ (R01899, EC 1.1.1.42). Catalysed by isocitrate dehydrogenase: icd (M1L26_001002). Then: Oxalosuccinate <=> 2-Oxoglutarate + CO2 (R00268, EC 1.1.1.42). Catalysed by isocitrate dehydrogenase: icd. Alternatively: Isocitrate + NADP+ <=> 2-Oxoglutarate + CO2 + NADPH + H+ (R00267, EC 1.1.1.42). Catalysed by isocitrate dehydrogenase: icd.
4. 2-Oxoglutarate + Enzyme N6-(lipoyl)lysine => [Dihydrolipoyllysine-residue succinyltransferase] S-succinyldihydrolipoyllysine. 2-Oxoglutarate + Thiamin diphosphate <=> 3-Carboxy-1-hydroxypropyl-ThPP + CO2 (R00621, EC 1.2.4.2). Catalysed by 2-oxoglutarate dehydrogenase E1 component: M1L26_001037. Then: 3-Carboxy-1-hydroxypropyl-ThPP + Enzyme N6-(lipoyl)lysine <=> [Dihydrolipoyllysine-residue succinyltransferase] S-succinyldihydrolipoyllysine + Thiamin diphosphate (R03316, EC 1.2.4.2). Catalysed by 2-oxoglutarate dehydrogenase E1 component: M1L26_001037. Alternatively: 2-Oxoglutarate + Enzyme N6-(lipoyl)lysine <=> [Dihydrolipoyllysine-residue succinyltransferase] S-succinyldihydrolipoyllysine + CO2 (R01700, EC 1.2.4.2). Catalysed by 2-oxoglutarate dehydrogenase E1 component: M1L26_001037.
5. [Dihydrolipoyllysine-residue succinyltransferase] S-succinyldihydrolipoyllysine <=> Succinyl-CoA + Enzyme N6-(dihydrolipoyl)lysine. Succinyl-CoA + Enzyme N6-(dihydrolipoyl)lysine <=> CoA + [Dihydrolipoyllysine-residue succinyltransferase] S-succinyldihydrolipoyllysine (R02570, EC 2.3.1.61). Catalysed by 2-oxoglutarate dehydrogenase E2 component (dihydrolipoamide succinyltransferase): odhB (M1L26_000618).
6. Enzyme N6-(dihydrolipoyl)lysine <=> Enzyme N6-(lipoyl)lysine. Enzyme N6-(dihydrolipoyl)lysine + NAD+ <=> Enzyme N6-(lipoyl)lysine + NADH + H+ (R07618, EC 1.8.1.4). Catalysed by dihydrolipoyl dehydrogenase: lpdA (M1L26_000066), lpdA (M1L26_000635).
7. Succinyl-CoA <=> Succinate. ATP + Succinate + CoA <=> ADP + Orthophosphate + Succinyl-CoA (R00405, EC 6.2.1.5). Catalysed by succinyl-CoA synthetase alpha subunit: sucD (M1L26_000958); succinyl-CoA synthetase beta subunit: sucC (M1L26_000959).
8. Succinate <=> Fumarate. Quinone + Succinate <=> Hydroquinone + Fumarate (R02164, EC 1.3.5.1). Catalysed by succinate dehydrogenase flavoprotein subunit: M1L26_000981; succinate dehydrogenase iron-sulfur subunit: M1L26_000794; succinate dehydrogenase cytochrome b subunit: sdhC (M1L26_000250); succinate dehydrogenase membrane anchor subunit: sdhD (M1L26_000251).
9. Fumarate <=> (S)-Malate. (S)-Malate <=> Fumarate + H2O (R01082, EC 4.2.1.2). Catalysed by fumarate hydratase, class II: fumC (M1L26_000578).
10. (S)-Malate <=> Oxaloacetate. (S)-Malate + NAD+ <=> Oxaloacetate + NADH + H+ (R00342, EC 1.1.1.37). Catalysed by malate dehydrogenase: mdh (M1L26_000183).

Reaction sequence 2
1. Pyruvate + Thiamin diphosphate => 2-(alpha-Hydroxyethyl)thiamine diphosphate. Pyruvate + Thiamin diphosphate <=> 2-(alpha-Hydroxyethyl)thiamine diphosphate + CO2 (R00014, EC 1.2.4.1). Catalysed by pyruvate dehydrogenase E1 component subunit alpha: pdhA (M1L26_000638); pyruvate dehydrogenase E1 component subunit beta: M1L26_000445.
2. 2-(alpha-Hydroxyethyl)thiamine diphosphate + Enzyme N6-(lipoyl)lysine <=> [Dihydrolipoyllysine-residue acetyltransferase] S-acetyldihydrolipoyllysine + Thiamin diphosphate (R03270, EC 1.2.4.1). Catalysed by pyruvate dehydrogenase E1 component subunit alpha: pdhA; pyruvate dehydrogenase E1 component subunit beta: M1L26_000445.
3. [Dihydrolipoyllysine-residue acetyltransferase] S-acetyldihydrolipoyllysine <=> Acetyl-CoA + Enzyme N6-(dihydrolipoyl)lysine. Acetyl-CoA + Enzyme N6-(dihydrolipoyl)lysine <=> CoA + [Dihydrolipoyllysine-residue acetyltransferase] S-acetyldihydrolipoyllysine (R02569, EC 2.3.1.12). Catalysed by pyruvate dehydrogenase E2 component (dihydrolipoyllysine-residue acetyltransferase): M1L26_001116.
* Alternative to steps 1-3: Pyruvate => Acetyl-CoA. Pyruvate + CoA + NAD+ <=> Acetyl-CoA + CO2 + NADH + H+ (R00209, EC 1.2.1.104). Catalysed by pyruvate dehydrogenase E1 component subunit alpha: pdhA; pyruvate dehydrogenase E1 component subunit beta: M1L26_000445; dihydrolipoyl dehydrogenase: lpdA; pyruvate dehydrogenase E2 component (dihydrolipoyllysine-residue acetyltransferase): M1L26_001116.
4. Enzyme N6-(dihydrolipoyl)lysine <=> Enzyme N6-(lipoyl)lysine. Reaction R07618 (lpdA), as in step 6 of reaction sequence 1.

The pathway described above: Citrate cycle (TCA cycle) - Wolbachia endosymbiont of Ostrinia scapulalis
KEGG pathway wek00020
Class: Metabolism > Carbohydrate metabolism

Modules complete in this genome
* Citrate cycle, first carbon oxidation, oxaloacetate => 2-oxoglutarate (M00010)
* Citrate cycle, second carbon oxidation, 2-oxoglutarate => oxaloacetate (M00011)
* Citrate cycle (TCA cycle, Krebs cycle) (M00009)
* Pyruvate oxidation, pyruvate => acetyl-CoA (M00307)
